Fatty acid activation in an organism or community that the file does not name
Subsystem of OcolligataOC4 (maureencarey/paradigm), a genome-scale metabolic model of an organism or community that the file does not name. It holds 8 reactions and 1 gene.
The model file names no subsystems; reactions are grouped by the subsystem or pathway that their identifiers have in BiGG, VMH, KEGG or MetaCyc, so a group may be only a fragment of its pathway.

- ATP + Coenzyme A + Octadecanoate (n-C18:0) → AMP + Diphosphate + Stearoyl-CoA (n-C18:0CoA) in the cytoplasm. Fatty acid  CoA ligase  octadecanoate (EC 6.2.1.3), encoded by M896_050830-t26_1-p1. Rhea 33618, 33615; MetaNetX MNXR99164.
- ATP + Coenzyme A + Linoleic acid (all cis C18:2) n-6 → AMP + Linoleic coenzyme A + Diphosphate in the cytoplasm. Linoleic acid:CoA ligase (AMP-forming) (EC 6.2.1.3), encoded by M896_050830-t26_1-p1. Rhea 33653, 33654; MetaNetX MNXR99175.
- ATP + Coenzyme A + Hexadecenoate (n-C16:1) → AMP + Hexadecenoyl-CoA (n-C16:1CoA) + Diphosphate in the cytoplasm. Fatty acid  CoA ligase  hexadecenoate, encoded by M896_050830-t26_1-p1. MetaNetX MNXR99156.
- ATP + Coenzyme A + Gamma-linolenic acid → AMP + Gamma-linolenoyl-CoA + Diphosphate in the cytoplasm. Gamma-Linolenic acid:CoA ligase (AMP-forming), encoded by M896_050830-t26_1-p1. MetaNetX MNXR99177.
- ATP + Coenzyme A + Hexadecanoate (n-C16:0) → AMP + Palmitoyl-CoA (n-C16:0CoA) + Diphosphate in the cytoplasm. Fatty acid  CoA ligase  hexadecanoate (EC 6.2.1.3), encoded by M896_050830-t26_1-p1. Rhea 30751, 30753; KEGG R01280; MetaNetX MNXR99153.
- ATP + Coenzyme A + Octadecenoate (n-C18:1) → AMP + Octadecenoyl-CoA (n-C18:1CoA) + Diphosphate in the cytoplasm. Fatty acid  CoA ligase  octadecenoate, encoded by M896_050830-t26_1-p1. MetaNetX MNXR99168.
- ATP + Coenzyme A + Alpha-Linolenic acid, C18:3, n-3 → AMP + Alpha-Linolenoyl-CoA + Diphosphate in the cytoplasm. Alpha-Linolenic acid:CoA ligase (AMP-forming) (EC 6.2.1.3), encoded by M896_050830-t26_1-p1. Rhea 44938, 44936; MetaNetX MNXR99178.
- ATP + Coenzyme A + Octanoate (n-C8:0) → AMP + Octanoyl-CoA (n-C8:0CoA) + Diphosphate in the cytoplasm. Fatty-acid--CoA ligase (octanoate) (EC 6.2.1.3), no gene assigned. Rhea 33633, 33631; MetaNetX MNXR99205.